Cardiolipin Biosynthesis CL(13:0/14:0/14:0/17:0) (SMP0303496)

Organism: Mus musculus
Category: Metabolite Pathway / Metabolic

Summary
Cardiolipin (CL) is an important component of the inner mitochondrial membrane where it constitutes about 20% of the total lipid composition. It is essential for the optimal function of numerous enzymes that are involved in mitochondrial energy metabolism (Wikipedia). Cardiolipin biosynthesis occurs mainly in the mitochondria, but there also exists an alternative synthesis route for CDP-diacylglycerol that takes place in the endoplasmic reticulum. This second route may supplement this pathway. All membrane-localized enzymes are coloured dark green in the image. First, dihydroxyacetone phosphate (or glycerone phosphate) from glycolysis is used by the cytosolic enzyme glycerol-3-phosphate dehydrogenase [NAD(+)] to synthesize sn-glycerol 3-phosphate. Second, the mitochondrial outer membrane enzyme glycerol-3-phosphate acyltransferase esterifies an acyl-group to the sn-1 position of sn-glycerol 3-phosphate to form 1-acyl-sn-glycerol 3-phosphate (lysophosphatidic acid or LPA). Third, the enzyme 1-acyl-sn-glycerol-3-phosphate acyltransferase converts LPA into phosphatidic acid (PA or 1,2-diacyl-sn-glycerol 3-phosphate) by esterifying an acyl-group to the sn-2 position of the glycerol backbone. PA is then transferred to the inner mitochondrial membrane to continue cardiolipin synthesis. Fourth, magnesium-dependent phosphatidate cytidylyltransferase catalyzes the conversion of PA into CDP-diacylglycerol. Fifth, CDP-diacylglycerol--glycerol-3-phosphate 3-phosphatidyltransferase synthesizes phosphatidylglycerophosphate (PGP). Sixth, phosphatidylglycerophosphatase and protein-tyrosine phosphatase dephosphorylates PGP to form phosphatidylglycerol (PG). Last, cardiolipin synthase catalyzes the synthesis of cardiolipin by transferring a phosphatidyl group from a second CDP-diacylglycerol to PG. It requires a divalent metal cation cofactor.

Reactions among these elements
1. Dihydroxyacetone phosphate + NADH => Glycerol 3-phosphate + NAD; enzyme: Glycerol-3-phosphate dehydrogenase [NAD(+)], cytoplasmic (Gpd1)

Proteins
Glycerol-3-phosphate dehydrogenase [NAD(+)], cytoplasmic (Gpd1, P13707); Glycerol-3-phosphate dehydrogenase [NAD(+)], cytoplasmic (Gpd1, Q5DTS5); 1-Acyl-sn-glycerol-3-phosphate acyltransferase epsilon (Agpat5, Q9D1E8); 1-acyl-sn-glycerol-3-phosphate acyltransferase epsilon (Agpat5, Q8CGN6); Phosphatidate cytidylyltransferase 2 (Cds2, Q99L43); Phosphatidate cytidylyltransferase 2 (Cds2, Q6NSU1); CDP-diacylglycerol--glycerol-3-phosphate 3-phosphatidyltransferase, mitochondrial (Pgs1, Q8BHF7); CDP-diacylglycerol--glycerol-3-phosphate 3-phosphatidyltransferase, mitochondrial (Pgs1, Q8R4R7); Phosphatidylglycerophosphatase and protein-tyrosine phosphatase 1 (Ptpmt1, Q66GT5); Phosphatidylglycerophosphatase and protein-tyrosine phosphatase 1 (Ptpmt1, Q9D622); Glycerol-3-phosphate acyltransferase; Cardiolipin synthase

Genes in the diagram
Gpam, Crls1

Metabolites
Coenzyme A; Cytidine monophosphate; Cytidine triphosphate; Dihydroxyacetone phosphate; Glycerol 3-phosphate; Hydrogen Ion; NAD; NADH; PG(16:0/16:0); Phosphate; Pyrophosphate; Tetradecanoyl-CoA ; Tridecanoyl-CoA; Water

References
PMID 3027100, PMID 3755721, PMID 3015943, PMID 1721057, PMID 16682971, PMID 16141072